One subsystem of 887712.6 (emmamglass/PATHGENN), a genome-scale metabolic model of Chlamydia trachomatis L2c: 11 reactions and 5 genes.
The model file names no subsystems; reactions are grouped by the subsystem or pathway that their identifiers have in BiGG, VMH, KEGG or MetaCyc, so a group may be only a fragment of its pathway.
Identifiers like wsu:WS2117 are KEGG genes, often of other species, which seem to stand in for this genome's matching genes.

- GTP + H2O → Formamidopyrimidine nucleoside triphosphate + H+ in the cytosol. Gtp 8,9-Hydrolase (EC 3.5.4.16), encoded by wsu:WS2117 or fpd:CTM68_01020.
- H2O + Formamidopyrimidine nucleoside triphosphate ⇌ Formate + 2,5-Diaminopyrimidine nucleoside triphosphate + H+ in the cytosol. Formamidopyrimidine Nucleoside Triphosphate Amidohydrolase (EC 3.5.4.16), encoded by wsu:WS2117 or fpd:CTM68_01020.
- 2,5-Diaminopyrimidine nucleoside triphosphate ⇌ 2,5-Diamino-6-(5'-triphosphoryl-3',4'-trihydroxy-2'-oxopentyl)- amino-4-oxopyrimidine in the cytosol. 2,5-Diaminopyrimidine Nucleoside Triphosphate Mutase (EC 3.5.4.16), encoded by wsu:WS2117 or fpd:CTM68_01020.
- 2,5-Diamino-6-(5'-triphosphoryl-3',4'-trihydroxy-2'-oxopentyl)- amino-4-oxopyrimidine → 7,8-Dihydroneopterin 3'-triphosphate + H2O in the cytosol. 2-Amino-4-Hydroxy-6-(Erythro-1,2,3-Trihydroxypropyl) Dihydropteridine Triphosphate Hydrolase (EC 3.5.4.16), encoded by wsu:WS2117 or fpd:CTM68_01020.
- ATP + L-Glutamate + Tetrahydrofolate ⇌ THF-L-glutamate + ADP + Phosphate + H+ in the cytosol. Folylpolyglutamate synthase (EC 6.3.2.17), encoded by ctrp:L11322_00642.
- ATP + L-Glutamate ⇌ ADP + Phosphate + THF-L-glutamate in the cytosol. Tetrahydrofolyl-[Glu](n):L-glutamate gamma-ligase (ADP-forming) (EC 6.3.2.17), encoded by ctrp:L11322_00642.
- Dihydroneopterin ⇌ Glycolaldehyde + 6-hydroxymethyl dihydropterin in the cytosol. Dihydroneopterin Aldolase (EC 4.1.2.25), encoded by ctrd:SOTOND1_00652.
- 6-hydroxymethyl dihydropterin + ATP ⇌ 2-Amino-4-hydroxy-6-hydroxymethyl-7-8-dihydropteridinediphosphate + AMP + 2 H+ in the cytosol. 2-amino-4-hydroxy-6-hydroxymethyldihydropteridine diphosphokinase (EC 2.7.6.3), encoded by ctrp:L11322_00644.
- ABEE + 2-Amino-4-hydroxy-6-hydroxymethyl-7-8-dihydropteridinediphosphate → PPi + Dihydropteroate in the cytosol. (2-amino-4-hydroxy-7,8-dihydropteridin-6-yl)methyl-diphosphate:4-aminobenzoate 2-amino-4-hydroxydihydropteridine-6-methenyltransferase (EC 2.5.1.15), encoded by ctrp:L11322_00644.
- Dihydropteroate + ATP + L-Glutamate → ADP + Phosphate + H+ + Dihydrofolate in the cytosol. 7,8-dihydrofolate synthetase (EC 6.3.2.12, 6.3.2.17), encoded by ctrp:L11322_00642.
- ABEE + 6-hydroxymethyl dihydropterin ⇌ H2O + Dihydropteroate in the cytosol. 2-Amino-4-hydroxy-6-hydroxymethyl-7,8-dihydropteridine:4- (EC 2.5.1.15), encoded by ctrp:L11322_00644.

Genes: wsu:WS2117, fpd:CTM68_01020, ctrp:L11322_00642, ctrp:L11322_00644, ctrd:SOTOND1_00652

Subsystem: Folate biosynthesis